One subsystem of Lactobacillus paracasei strain RI-195 (Tjmoutinho/Lactobacillus), a genome-scale metabolic model of Lacticaseibacillus paracasei: 7 reactions and 5 genes.
The model file names no subsystems; reactions are grouped by the subsystem or pathway that their identifiers have in BiGG, VMH, KEGG or MetaCyc, so a group may be only a fragment of its pathway.

reaction | equation | compartment | EC | gene rule | PMID
UDP-N-acetylmuramoyl-L-alanyl-D-glutamate:L-lysine gamma-ligase (ADP-forming) | ATP + L-Lysine + UDP-N-acetylmuramoyl-L-alanyl-D-glutamate ⇌ ADP + Phosphate + H+ + UDP-N-acetylmuramoyl-L-alanyl-D-glutamyl-L-lysine | cytosol | 6.3.2.7 | 1597__SBML_DOTlSBML_DOT__peg_._52 | -
Undecaprenyl-diphosphate phosphohydrolase | H2O + Bactoprenyl diphosphate → Phosphate + 2 H+ + Undecaprenylphosphate | cytosol | 3.6.1.27 | 1597__SBML_DOTlSBML_DOT__peg_._2421 | -
UDPMurAc(oyl-L-Ala-D-gamma-Glu-L-Lys-D-Ala-D-Ala):undecaprenyl-phosphate phospho-N-acetylmuramoyl-pentapeptide-transferase | Undecaprenylphosphate + UDPMurAc(oyl-L-Ala-D-gamma-Glu-L-Lys-D-Ala-D-Ala) ⇌ UMP + MurAc(oyl-L-Ala-D-gamma-Glu-L-Lys-D-Ala-D-Ala)-diphospho- undecaprenol | cytosol | 2.7.8.13 | 1597__SBML_DOTlSBML_DOT__peg_._347 | -
UDP-N-acetylmuramoyl-L-alanyl-gamma-D-glutamyl-meso-2,6-diaminopimeloyl-D-alanyl-D-alanine:undecaprenyl-phosphate phospho-N-acetylmuramoyl-pentapeptide-transferase | Undecaprenylphosphate + UDP-N-acetylmuramoyl-L-alanyl-D-glutamyl-6-carboxy-L-lysyl-D-alanyl- D-alanine ⇌ UMP + Undecaprenyl-diphospho-N-acetylmuramoyl-L-alanyl-D-glutamyl-meso-2-6-diaminopimeloyl-D-alanyl-D-alanine | cytosol | 2.7.8.13 | 1597__SBML_DOTlSBML_DOT__peg_._347 | -
UDP-N-acetyl-D-glucosamine:undecaprenyl-diphospho-N-acetylmuramoyl-L-alanyl-gamma-D-glutamyl-meso-2,6-diaminopimeloyl-D-alanyl-D-alanine 4-beta-N-acetylglucosaminlytransferase | UDP-N-acetylglucosamine + Undecaprenyl-diphospho-N-acetylmuramoyl-L-alanyl-D-glutamyl-meso-2-6-diaminopimeloyl-D-alanyl-D-alanine ⇌ UDP + Undecaprenyl-diphospho-N-acetylmuramoyl--N-acetylglucosamine-L-ala-D-glu-meso-2-6-diaminopimeloyl-D-ala-D-ala | cytosol | 2.4.1.227 | 1597__SBML_DOTlSBML_DOT__peg_._349 | -
UDP-N-acetyl-D-glucosamine:N-acetyl-alpha-D-muramyl(oyl-L-Ala-gamma-D-Glu-L-Lys-D-Ala-D-Ala)-diphosphoundecaprenol 4-beta-N-acetylglucosaminlytransferase | UDP-N-acetylglucosamine + MurAc(oyl-L-Ala-D-gamma-Glu-L-Lys-D-Ala-D-Ala)-diphospho- undecaprenol ⇌ UDP + Undecaprenyl-diphospho-N-acetylmuramoyl-(N-acetylglucosamine)-L-alanyl-gamma-D-glutamyl-L-lysyl-D-alanyl-D-alanine | cytosol | 2.4.1.227 | 1597__SBML_DOTlSBML_DOT__peg_._349 | -
Undecaprenyl-diphospho-N-acetylmuramoyl-(N-acetylglucosamine)-L-alanyl-gamma-D-glutamyl-L-lysyl-D-alanyl-D-alanine:ammonia ligase (ADP-forming) | ATP + NH3 + Undecaprenyl-diphospho-N-acetylmuramoyl-(N-acetylglucosamine)-L-alanyl-gamma-D-glutamyl-L-lysyl-D-alanyl-D-alanine → ADP + Phosphate + H+ + Undecaprenyl-diphospho-N-acetylmuramoyl-(N-acetylglucosamine)-L-alanyl-D-isoglutaminyl-L-lysyl-D-alanyl-D-alanine | cytosol | 6.3.5.- | 1597__SBML_DOTlSBML_DOT__peg_._2713 | -

Subsystem: Peptidoglycan biosynthesis